Cardiolipin Biosynthesis CL(8:0/i-13:0/20:0/i-21:0) (SMP0432689)

Organism: Mus musculus
Category: Metabolite Pathway / Metabolic

Reactions among these elements:
1. Dihydroxyacetone phosphate + NADH => Glycerol 3-phosphate + NAD; catalyst: Glycerol-3-phosphate dehydrogenase [NAD(+)], cytoplasmic (Gpd1)
2. Octanoyl-CoA + Glycerol 3-phosphate => Coenzyme A + LysoPA(8:0/0:0); catalyst: Glycerol-3-phosphate acyltransferase (Gpam)
3. LysoPA(8:0/0:0) + Isotridecanoyl-CoA => Coenzyme A + PA(8:0/i-13:0); catalyst: 1-Acyl-sn-glycerol-3-phosphate acyltransferase epsilon

Proteins:
Glycerol-3-phosphate dehydrogenase [NAD(+)], cytoplasmic (Gpd1, P13707); Glycerol-3-phosphate dehydrogenase [NAD(+)], cytoplasmic (Gpd1, Q5DTS5); 1-Acyl-sn-glycerol-3-phosphate acyltransferase epsilon (Agpat5, Q9D1E8); 1-acyl-sn-glycerol-3-phosphate acyltransferase epsilon (Agpat5, Q8CGN6); Phosphatidate cytidylyltransferase 2 (Cds2, Q99L43); Phosphatidate cytidylyltransferase 2 (Cds2, Q6NSU1); CDP-diacylglycerol--glycerol-3-phosphate 3-phosphatidyltransferase, mitochondrial (Pgs1, Q8BHF7); CDP-diacylglycerol--glycerol-3-phosphate 3-phosphatidyltransferase, mitochondrial (Pgs1, Q8R4R7); Phosphatidylglycerophosphatase and protein-tyrosine phosphatase 1 (Ptpmt1, Q66GT5); Phosphatidylglycerophosphatase and protein-tyrosine phosphatase 1 (Ptpmt1, Q9D622); Glycerol-3-phosphate acyltransferase; Cardiolipin synthase

Genes in the diagram:
Gpam, Crls1

Metabolites:
Coenzyme A; Cytidine monophosphate; Cytidine triphosphate; Dihydroxyacetone phosphate; Glycerol 3-phosphate; Hydrogen Ion; Isotridecanoyl-CoA; LysoPA(8:0/0:0); NAD; NADH; Octanoyl-CoA; PA(8:0/i-13:0); PG(16:0/16:0); Phosphate; Pyrophosphate; Water

Summary:
Cardiolipin (CL) is an important component of the inner mitochondrial membrane where it constitutes about 20% of the total lipid composition. It is essential for the optimal function of numerous enzymes that are involved in mitochondrial energy metabolism (Wikipedia). Cardiolipin biosynthesis occurs mainly in the mitochondria, but there also exists an alternative synthesis route for CDP-diacylglycerol that takes place in the endoplasmic reticulum. This second route may supplement this pathway. All membrane-localized enzymes are coloured dark green in the image. First, dihydroxyacetone phosphate (or glycerone phosphate) from glycolysis is used by the cytosolic enzyme glycerol-3-phosphate dehydrogenase [NAD(+)] to synthesize sn-glycerol 3-phosphate. Second, the mitochondrial outer membrane enzyme glycerol-3-phosphate acyltransferase esterifies an acyl-group to the sn-1 position of sn-glycerol 3-phosphate to form 1-acyl-sn-glycerol 3-phosphate (lysophosphatidic acid or LPA). Third, the enzyme 1-acyl-sn-glycerol-3-phosphate acyltransferase converts LPA into phosphatidic acid (PA or 1,2-diacyl-sn-glycerol 3-phosphate) by esterifying an acyl-group to the sn-2 position of the glycerol backbone. PA is then transferred to the inner mitochondrial membrane to continue cardiolipin synthesis. Fourth, magnesium-dependent phosphatidate cytidylyltransferase catalyzes the conversion of PA into CDP-diacylglycerol. Fifth, CDP-diacylglycerol--glycerol-3-phosphate 3-phosphatidyltransferase synthesizes phosphatidylglycerophosphate (PGP). Sixth, phosphatidylglycerophosphatase and protein-tyrosine phosphatase dephosphorylates PGP to form phosphatidylglycerol (PG). Last, cardiolipin synthase catalyzes the synthesis of cardiolipin by transferring a phosphatidyl group from a second CDP-diacylglycerol to PG. It requires a divalent metal cation cofactor.

References:
PMID 3027100, PMID 3755721, PMID 3015943, PMID 1721057, PMID 16682971, PMID 16141072